One subsystem of Mada85 (Talon-Jost/SynCom), a genome-scale metabolic model of an organism or community that the file does not name: 3 reactions and 8 genes.

- H2O + ATP -> Phosphate + H+ + ADP in the cytosol. ATP phosphohydrolase (protein-secreting) (EC 7.1.2.2, 3.6.3.14), encoded by (gnl_DSMZ_unitig_0_quiver_consensus_850655_852289 and gnl_DSMZ_unitig_0_quiver_consensus_853310_854761) or gnl_DSMZ_unitig_0_quiver_consensus_1332275_1333696 or gnl_DSMZ_unitig_0_quiver_consensus_2886729_2887808 or gnl_DSMZ_unitig_0_quiver_consensus_289687_288911 or gnl_DSMZ_unitig_0_quiver_consensus_600569_601720 or gnl_DSMZ_unitig_0_quiver_consensus_866182_868032.
- NH3 + ATP + UTP -> Phosphate + 2 H+ + ADP + CTP in the cytosol. UTP:ammonia ligase(ADP-forming) (EC 6.3.4.2), encoded by gnl_DSMZ_unitig_0_quiver_consensus_1871435_1869786.
- H2O + ATP + L-Glutamine + UTP -> Phosphate + 2 H+ + ADP + L-Glutamate + CTP in the cytosol. UTP:L-glutamine amido-ligase (ADP-forming) (EC 6.3.4.2), encoded by gnl_DSMZ_unitig_0_quiver_consensus_1871435_1869786.

Genes: gnl_DSMZ_unitig_0_quiver_consensus_850655_852289, gnl_DSMZ_unitig_0_quiver_consensus_853310_854761, gnl_DSMZ_unitig_0_quiver_consensus_1332275_1333696, gnl_DSMZ_unitig_0_quiver_consensus_2886729_2887808, gnl_DSMZ_unitig_0_quiver_consensus_289687_288911, gnl_DSMZ_unitig_0_quiver_consensus_600569_601720, gnl_DSMZ_unitig_0_quiver_consensus_866182_868032, gnl_DSMZ_unitig_0_quiver_consensus_1871435_1869786

Subsystem: UTP and CTP dephosphorylation I